BC01_49 (blhansen/GEM_method_review): Fatty acid oxidation
Organism: an organism or community that the file does not name
7 reactions and 7 genes.
The model file names no subsystems; reactions are grouped by the subsystem or pathway that their identifiers have in BiGG, VMH, KEGG or MetaCyc, so a group may be only a fragment of its pathway.

- 2 coenzyme A(4-) + docosa-4,7,10,13,16-pentaenoyl coenzyme A + 2 water + 2 NAD(1-) => 2 acetyl-CoA(4-) + 2 proton + gamma-linolenoyl-CoA(4-) + 2 NADH(2-) in the mitochondrion. Beta oxidation of fatty acid, encoded by HGNC:89 or HGNC:90.
- 5 coenzyme A(4-) + 5 water + gamma-linolenoyl-CoA(4-) + 5 NAD(1-) + 2 dioxygen => 5 acetyl-CoA(4-) + 2 hydrogen peroxide + 5 proton + 5 NADH(2-) + octanoyl-CoA(4-) in the mitochondrion. Beta oxidation of fatty acid, encoded by HGNC:89 or HGNC:90.
- coenzyme A(4-) + FAD + water + NAD(1-) + octanoyl-CoA(4-) => acetyl-CoA(4-) + FADH2(2-) + proton + hexanoyl-CoA(4-) + NADH(2-) in the mitochondrion. Beta oxidation of med/long chain fatty acid, encoded by (HGNC:4801 and HGNC:4803 and HGNC:88) or (HGNC:4801 and HGNC:4803 and HGNC:89).
- cis,cis-myristo-5,8-dienoyl-CoA + FAD <=> trans-2-cis,cis-5,8-tetradecatrienoyl-CoA + FADH2(2-) in the mitochondrion. RE1518, encoded by HGNC:88.
- coenzyme A(4-) + FAD + water + hexanoyl-CoA(4-) + NAD(1-) => acetyl-CoA(4-) + butyryl-CoA(4-) + FADH2(2-) + proton + NADH(2-) in the mitochondrion. Beta oxidation of med/long chain fatty acid, encoded by (HGNC:4801 and HGNC:4803 and HGNC:88) or (HGNC:4801 and HGNC:4803 and HGNC:89) or (HGNC:4801 and HGNC:4803 and HGNC:90) or (HGNC:4801 and HGNC:4803 and HGNC:91).
- butyryl-CoA(4-) + coenzyme A(4-) + FAD + water + NAD(1-) => 2 acetyl-CoA(4-) + FADH2(2-) + proton + NADH(2-) in the mitochondrion. Beta oxidation of med/long chain fatty acid, encoded by (HGNC:4801 and HGNC:4803 and HGNC:88) or (HGNC:4801 and HGNC:4803 and HGNC:89) or (HGNC:4801 and HGNC:4803 and HGNC:90).
- cis,cis-myristo-5,8-dienoyl-CoA + dioxygen => trans-2-cis,cis-5,8-tetradecatrienoyl-CoA + hydrogen peroxide in the mitochondrion. RE2998, encoded by HGNC:119.

Genes: HGNC:89, HGNC:90, HGNC:88, HGNC:119, HGNC:4801, HGNC:4803, HGNC:91